Glycerophospholipid metabolism in Saccharomyces cerevisiae S288C (part 1 of 2)
Subsystem of Model Exported from COBRA Toolbox (hongzhonglu/yeast_GEM_multi_omics_analysis), a genome-scale metabolic model of Saccharomyces cerevisiae S288C. It holds 238 reactions and 28 genes.

1. ethanolamine kinase (r_0368)
   ATP + ethanolamine -> ADP + H+ + O-phosphoethanolamine  (cytoplasm)
   Genes: EKI1 or CKI1

2. phosphoethanolamine cytidyltransferase (r_0885)
   CTP + H+ + O-phosphoethanolamine -> CDP-ethanolamine + diphosphate  (cytoplasm)
   Genes: ECT1

3. glycerol-3-phosphate dehydrogenase (fad) (r_0490)
   FAD + glycerol 3-phosphate + H+ -> dihydroxyacetone phosphate + FADH2  (cytoplasm)
   Genes: GUT2
   Note: model.S(606,384) curated (PR #222)

4. glycerol-3-phosphate dehydrogenase (NAD) (r_0491)
   dihydroxyacetone phosphate + H+ + NADH -> glycerol 3-phosphate + NAD  (cytoplasm)
   Genes: GPD1 or GPD2

5. glycerophosphodiester phosphodiesterase (glycerophosphocholine) (r_0497)
   H2O + sn-glycero-3-phosphocholine -> choline + glycerol 3-phosphate + H+  (cytoplasm)
   Genes: GDE1

6. acyl dhap reductase (16:0), ER membrane (r_2324)
   H+ + NADPH + acylglycerone phosphate (16:0) -> NADP(+) + 1-acyl-sn-glycerol 3-phosphate (16:0)  (cytoplasm)
   Genes: AYR1

7. acyl dhap reductase (16:1), ER membrane (r_2325)
   H+ + NADPH + acylglycerone phosphate (16:1) -> NADP(+) + 1-acyl-sn-glycerol 3-phosphate (16:1)  (cytoplasm)
   Genes: AYR1

8. acyl dhap reductase (18:0), ER membrane (r_2326)
   H+ + NADPH + acylglycerone phosphate (18:0) -> NADP(+) + 1-acyl-sn-glycerol 3-phosphate (18:0)  (cytoplasm)
   Genes: AYR1

9. acyl dhap reductase (18:1), ER membrane (r_2327)
   H+ + NADPH + acylglycerone phosphate (18:1) -> NADP(+) + 1-acyl-sn-glycerol 3-phosphate (18:1)  (cytoplasm)
   Genes: AYR1

10. acyl dhap reductase (16:0), lipid particle (r_2328)
   H+ + acylglycerone phosphate (16:0) + NADPH -> 1-acyl-sn-glycerol 3-phosphate (16:0) + NADP(+)  (cytoplasm)
   Genes: AYR1

11. acyl dhap reductase (16:1), lipid particle (r_2329)
   H+ + acylglycerone phosphate (16:1) + NADPH -> 1-acyl-sn-glycerol 3-phosphate (16:1) + NADP(+)  (cytoplasm)
   Genes: AYR1

12. acyl dhap reductase (18:0), lipid particle (r_2330)
   H+ + acylglycerone phosphate (18:0) + NADPH -> 1-acyl-sn-glycerol 3-phosphate (18:0) + NADP(+)  (cytoplasm)
   Genes: AYR1

13. acyl dhap reductase (18:1), lipid particle (r_2331)
   H+ + acylglycerone phosphate (18:1) + NADPH -> 1-acyl-sn-glycerol 3-phosphate (18:1) + NADP(+)  (cytoplasm)
   Genes: AYR1

14. CDP-diacylglycerol synthase (1-16:0, 2-16:1), ER membrane (r_2432)
   H+ + phosphatidate (1-16:0, 2-16:1) + CTP <-> diphosphate + CDP-diacylglycerol (1-16:0, 2-16:1)  (cytoplasm)
   Genes: CDS1

15. PS synthase (1-16:0, 2-16:1), ER membrane (r_2446)
   CDP-diacylglycerol (1-16:0, 2-16:1) + L-serine -> 2 H+ + CMP + phosphatidyl-L-serine (1-16:0, 2-16:1)  (cytoplasm)
   Genes: CHO1
   Note: model.S(1281,1138) curated (PR #222)

16. CDP-diacylglycerol synthase (1-16:1, 2-16:1), ER membrane (r_2433)
   H+ + phosphatidate (1-16:1, 2-16:1) + CTP <-> diphosphate + CDP-diacylglycerol (1-16:1, 2-16:1)  (cytoplasm)
   Genes: CDS1

17. PS synthase (1-16:1, 2-16:1), ER membrane (r_2447)
   CDP-diacylglycerol (1-16:1, 2-16:1) + L-serine -> 2 H+ + CMP + phosphatidyl-L-serine (1-16:1, 2-16:1)  (cytoplasm)
   Genes: CHO1
   Note: model.S(1281,1139) curated (PR #222)

18. CDP-diacylglycerol synthase (1-18:0, 2-16:1), ER membrane (r_2434)
   H+ + phosphatidate (1-18:0, 2-16:1) + CTP <-> diphosphate + CDP-diacylglycerol (1-18:0, 2-16:1)  (cytoplasm)
   Genes: CDS1

19. PS synthase (1-18:0, 2-16:1), ER membrane (r_2448)
   CDP-diacylglycerol (1-18:0, 2-16:1) + L-serine -> 2 H+ + CMP + phosphatidyl-L-serine (1-18:0, 2-16:1)  (cytoplasm)
   Genes: CHO1
   Note: model.S(1281,1140) curated (PR #222)

20. CDP-diacylglycerol synthase (1-18:1, 2-16:1), ER membrane (r_2435)
   H+ + phosphatidate (1-18:1, 2-16:1) + CTP <-> diphosphate + CDP-diacylglycerol (1-18:1, 2-16:1)  (cytoplasm)
   Genes: CDS1

21. PS synthase (1-18:1, 2-16:1), ER membrane (r_2449)
   CDP-diacylglycerol (1-18:1, 2-16:1) + L-serine -> 2 H+ + CMP + phosphatidyl-L-serine (1-18:1, 2-16:1)  (cytoplasm)
   Genes: CHO1
   Note: model.S(1281,1141) curated (PR #222)

22. CDP-diacylglycerol synthase (1-16:0, 2-18:1), ER membrane (r_2436)
   H+ + phosphatidate (1-16:0, 2-18:1) + CTP <-> diphosphate + CDP-diacylglycerol (1-16:0, 2-18:1)  (cytoplasm)
   Genes: CDS1

23. PS synthase (1-16:0, 2-18:1), ER membrane (r_2450)
   CDP-diacylglycerol (1-16:0, 2-18:1) + L-serine -> 2 H+ + CMP + phosphatidyl-L-serine (1-16:0, 2-18:1)  (cytoplasm)
   Genes: CHO1
   Note: model.S(1281,1142) curated (PR #222)

24. CDP-diacylglycerol synthase (1-16:1, 2-18:1), ER membrane (r_2437)
   H+ + phosphatidate (1-16:1, 2-18:1) + CTP <-> diphosphate + CDP-diacylglycerol (1-16:1, 2-18:1)  (cytoplasm)
   Genes: CDS1

25. PS synthase (1-16:1, 2-18:1), ER membrane (r_2451)
   CDP-diacylglycerol (1-16:1, 2-18:1) + L-serine -> 2 H+ + CMP + phosphatidyl-L-serine (1-16:1, 2-18:1)  (cytoplasm)
   Genes: CHO1
   Note: model.S(1281,1143) curated (PR #222)

26. CDP-diacylglycerol synthase (1-18:0, 2-18:1), ER membrane (r_2438)
   H+ + phosphatidate (1-18:0, 2-18:1) + CTP <-> diphosphate + CDP-diacylglycerol (1-18:0, 2-18:1)  (cytoplasm)
   Genes: CDS1

27. PS synthase (1-18:0, 2-18:1), ER membrane (r_2452)
   CDP-diacylglycerol (1-18:0, 2-18:1) + L-serine -> 2 H+ + CMP + phosphatidyl-L-serine (1-18:0, 2-18:1)  (cytoplasm)
   Genes: CHO1
   Note: model.S(1281,1144) curated (PR #222)

28. CDP-diacylglycerol synthase (1-18:1, 2-18:1), ER membrane (r_2439)
   H+ + phosphatidate (1-18:1, 2-18:1) + CTP <-> diphosphate + CDP-diacylglycerol (1-18:1, 2-18:1)  (cytoplasm)
   Genes: CDS1

29. PS synthase (1-18:1, 2-18:1), ER membrane (r_2453)
   CDP-diacylglycerol (1-18:1, 2-18:1) + L-serine -> 2 H+ + CMP + phosphatidyl-L-serine (1-18:1, 2-18:1)  (cytoplasm)
   Genes: CHO1
   Note: model.S(1281,1145) curated (PR #222)

30. CDP-diacylglycerol synthase (1-16:0, 2-16:1), mitochondrial membrane (r_2440)
   phosphatidate (1-16:0, 2-16:1) + CTP + H+ <-> diphosphate + CDP-diacylglycerol (1-16:0, 2-16:1)  (cytoplasm)
   Genes: CDS1

31. CL synthase (1-16:0, 2-16:1, 3-16:0, 4-16:1), mitochondrial membrane (r_2548)
   CDP-diacylglycerol (1-16:0, 2-16:1) + phosphatidylglycerol (1-16:0, 2-16:1) -> 2 H+ + CMP + cardiolipin (1-16:0, 2-16:1, 3-16:0, 4-16:1)  (cytoplasm)
   Genes: CRD1
   Note: model.S(1588,1240) curated (PR #222)

32. CL (1-16:0, 2-16:1, 3-16:0, 4-16:1) phospholipase (1-position), mitochondrial membrane (r_2584)
   H2O + cardiolipin (1-16:0, 2-16:1, 3-16:0, 4-16:1) -> H+ + monolysocardiolipin (2-16:1, 3-16:0, 4-16:1) + palmitate  (cytoplasm)
   Genes: CLD1

33. MLCL (2-16:1, 3-16:0, 4-16:1):PC (1-16:0, 2-16:1) acyltransferase, mitochondrial membrane (r_2620)
   monolysocardiolipin (2-16:1, 3-16:0, 4-16:1) + phosphatidylcholine (1-16:0, 2-16:1) <-> cardiolipin (1-16:1, 2-16:1, 3-16:0, 4-16:1) + 1-acylglycerophosphocholine (16:0)  (cytoplasm)
   Genes: TAZ1

34. CL (1-16:1, 2-16:1, 3-16:0, 4-16:1) phospholipase (3-position), mitochondrial membrane (r_2605)
   H2O + cardiolipin (1-16:1, 2-16:1, 3-16:0, 4-16:1) -> H+ + palmitate + monolysocardiolipin (1-16:1, 2-16:1, 4-16:1)  (cytoplasm)
   Genes: CLD1

35. MLCL (1-16:1, 2-16:1, 4-16:1):PC (1-18:1, 2-16:1) acyltransferase, mitochondrial membrane (r_2735)
   monolysocardiolipin (1-16:1, 2-16:1, 4-16:1) + phosphatidylcholine (1-18:1, 2-16:1) <-> cardiolipin (1-16:1, 2-16:1, 3-16:1, 4-16:1) + 1-acylglycerophosphocholine (18:1)  (cytoplasm)
   Genes: TAZ1

36. MLCL (2-16:1, 3-16:1, 4-16:1):PC (1-18:1, 2-18:1) acyltransferase, mitochondrial membrane (r_2635)
   monolysocardiolipin (2-16:1, 3-16:1, 4-16:1) + phosphatidylcholine (1-18:1, 2-18:1) <-> cardiolipin (1-18:1, 2-16:1, 3-16:1, 4-16:1) + 1-acylglycerophosphocholine (18:1)  (cytoplasm)
   Genes: TAZ1

37. MLCL (2-16:1, 3-16:1, 4-16:1):PC (1-16:1, 2-18:1) acyltransferase, mitochondrial membrane (r_2633)
   monolysocardiolipin (2-16:1, 3-16:1, 4-16:1) + phosphatidylcholine (1-16:1, 2-18:1) <-> cardiolipin (1-18:1, 2-16:1, 3-16:1, 4-16:1) + 1-acylglycerophosphocholine (16:1)  (cytoplasm)
   Genes: TAZ1

38. MLCL (2-16:1, 3-16:0, 4-16:1):PC (1-16:1, 2-18:1) acyltransferase, mitochondrial membrane (r_2625)
   monolysocardiolipin (2-16:1, 3-16:0, 4-16:1) + phosphatidylcholine (1-16:1, 2-18:1) <-> cardiolipin (1-18:1, 2-16:1, 3-16:0, 4-16:1) + 1-acylglycerophosphocholine (16:1)  (cytoplasm)
   Genes: TAZ1

39. CL (1-18:1, 2-16:1, 3-16:0, 4-16:1) phospholipase (3-position), mitochondrial membrane (r_2611)
   H2O + cardiolipin (1-18:1, 2-16:1, 3-16:0, 4-16:1) -> H+ + palmitate + monolysocardiolipin (1-18:1, 2-16:1, 4-16:1)  (cytoplasm)
   Genes: CLD1

40. MLCL (1-18:1, 2-16:1, 4-16:1):PC (1-16:0, 2-18:1) acyltransferase, mitochondrial membrane (r_2768)
   monolysocardiolipin (1-18:1, 2-16:1, 4-16:1) + phosphatidylcholine (1-16:0, 2-18:1) <-> cardiolipin (1-18:1, 2-16:1, 3-18:1, 4-16:1) + 1-acylglycerophosphocholine (16:0)  (cytoplasm)
   Genes: TAZ1

41. MLCL (2-16:1, 3-18:1, 4-16:1):PC (1-16:1, 2-18:1) acyltransferase, mitochondrial membrane (r_2649)
   monolysocardiolipin (2-16:1, 3-18:1, 4-16:1) + phosphatidylcholine (1-16:1, 2-18:1) <-> cardiolipin (1-18:1, 2-16:1, 3-18:1, 4-16:1) + 1-acylglycerophosphocholine (16:1)  (cytoplasm)
   Genes: TAZ1

42. MLCL (1-16:0, 2-16:1, 4-16:1):PC (1-16:1, 2-16:1) acyltransferase, mitochondrial membrane (r_2717)
   monolysocardiolipin (1-16:0, 2-16:1, 4-16:1) + phosphatidylcholine (1-16:1, 2-16:1) <-> cardiolipin (1-16:0, 2-16:1, 3-16:1, 4-16:1) + 1-acylglycerophosphocholine (16:1)  (cytoplasm)
   Genes: TAZ1

43. CL (1-16:0, 2-16:1, 3-16:1, 4-16:1) phospholipase (1-position), mitochondrial membrane (r_2585)
   H2O + cardiolipin (1-16:0, 2-16:1, 3-16:1, 4-16:1) -> H+ + palmitate + monolysocardiolipin (2-16:1, 3-16:1, 4-16:1)  (cytoplasm)
   Genes: CLD1

44. MLCL (1-16:1, 2-16:1, 4-18:1):PC (1-16:1, 2-16:1) acyltransferase, mitochondrial membrane (r_2741)
   monolysocardiolipin (1-16:1, 2-16:1, 4-18:1) + phosphatidylcholine (1-16:1, 2-16:1) <-> cardiolipin (1-16:1, 2-16:1, 3-16:1, 4-18:1) + 1-acylglycerophosphocholine (16:1)  (cytoplasm)
   Genes: TAZ1

45. MLCL (2-16:1, 3-16:1, 4-18:1):PC (1-16:0, 2-16:1) acyltransferase, mitochondrial membrane (r_2660)
   monolysocardiolipin (2-16:1, 3-16:1, 4-18:1) + phosphatidylcholine (1-16:0, 2-16:1) <-> cardiolipin (1-16:1, 2-16:1, 3-16:1, 4-18:1) + 1-acylglycerophosphocholine (16:0)  (cytoplasm)
   Genes: TAZ1

46. MLCL (1-18:1, 2-16:1, 4-18:1):PC (1-16:0, 2-16:1) acyltransferase, mitochondrial membrane (r_2772)
   monolysocardiolipin (1-18:1, 2-16:1, 4-18:1) + phosphatidylcholine (1-16:0, 2-16:1) <-> cardiolipin (1-18:1, 2-16:1, 3-16:1, 4-18:1) + 1-acylglycerophosphocholine (16:0)  (cytoplasm)
   Genes: TAZ1

47. lysoPC acyltransferase (1-16:0, 2-16:1), mitochondrial membrane (r_2812)
   1-acylglycerophosphocholine (16:0) + palmitoleoyl-CoA(4-) -> phosphatidylcholine (1-16:0, 2-16:1) + CoA  (cytoplasm)

48. lysoPC acyltransferase (1-16:0, 2-18:1), mitochondrial membrane (r_2813)
   1-acylglycerophosphocholine (16:0) + oleoyl-CoA -> phosphatidylcholine (1-16:0, 2-18:1) + CoA  (cytoplasm)

49. lysoPC acyltransferase (1-16:1, 2-16:1), mitochondrial membrane (r_2814)
   1-acylglycerophosphocholine (16:1) + palmitoleoyl-CoA(4-) -> phosphatidylcholine (1-16:1, 2-16:1) + CoA  (cytoplasm)

50. lysoPC acyltransferase (1-16:1, 2-18:1), mitochondrial membrane (r_2815)
   1-acylglycerophosphocholine (16:1) + oleoyl-CoA -> phosphatidylcholine (1-16:1, 2-18:1) + CoA  (cytoplasm)

51. MLCL (2-16:1, 3-18:1, 4-16:1):PC (1-18:1, 2-16:1) acyltransferase, mitochondrial membrane (r_2647)
   monolysocardiolipin (2-16:1, 3-18:1, 4-16:1) + phosphatidylcholine (1-18:1, 2-16:1) <-> cardiolipin (1-16:1, 2-16:1, 3-18:1, 4-16:1) + 1-acylglycerophosphocholine (18:1)  (cytoplasm)
   Genes: TAZ1

52. lysoPC acyltransferase (1-18:1, 2-16:1), mitochondrial membrane (r_2818)
   1-acylglycerophosphocholine (18:1) + palmitoleoyl-CoA(4-) -> phosphatidylcholine (1-18:1, 2-16:1) + CoA  (cytoplasm)

53. lysoPC acyltransferase (1-18:1, 2-18:1), mitochondrial membrane (r_2819)
   1-acylglycerophosphocholine (18:1) + oleoyl-CoA -> phosphatidylcholine (1-18:1, 2-18:1) + CoA  (cytoplasm)

54. CL (1-16:0, 2-16:1, 3-16:0, 4-16:1) phospholipase (3-position), mitochondrial membrane (r_2602)
   H2O + cardiolipin (1-16:0, 2-16:1, 3-16:0, 4-16:1) -> H+ + palmitate + monolysocardiolipin (1-16:0, 2-16:1, 4-16:1)  (cytoplasm)
   Genes: CLD1

55. CL synthase (1-16:0, 2-16:1, 3-16:1, 4-16:1), mitochondrial membrane (r_2549)
   CDP-diacylglycerol (1-16:0, 2-16:1) + phosphatidylglycerol (1-16:1, 2-16:1) -> 2 H+ + CMP + cardiolipin (1-16:0, 2-16:1, 3-16:1, 4-16:1)  (cytoplasm)
   Genes: CRD1
   Note: model.S(1588,1241) curated (PR #222)

56. CL synthase (1-16:0, 2-16:1, 3-18:0, 4-16:1), mitochondrial membrane (r_2550)
   CDP-diacylglycerol (1-16:0, 2-16:1) + phosphatidylglycerol (1-18:0, 2-16:1) -> 2 H+ + CMP + cardiolipin (1-16:0, 2-16:1, 3-18:0, 4-16:1)  (cytoplasm)
   Genes: CRD1
   Note: model.S(1588,1242) curated (PR #222)

57. CL (1-16:0, 2-16:1, 3-18:0, 4-16:1) phospholipase (1-position), mitochondrial membrane (r_2586)
   H2O + cardiolipin (1-16:0, 2-16:1, 3-18:0, 4-16:1) -> H+ + palmitate + monolysocardiolipin (2-16:1, 3-18:0, 4-16:1)  (cytoplasm)
   Genes: CLD1

58. CL (1-16:0, 2-16:1, 3-18:0, 4-16:1) phospholipase (3-position), mitochondrial membrane (r_2603)
   H2O + cardiolipin (1-16:0, 2-16:1, 3-18:0, 4-16:1) -> H+ + stearate + monolysocardiolipin (1-16:0, 2-16:1, 4-16:1)  (cytoplasm)
   Genes: CLD1

59. CL synthase (1-16:0, 2-16:1, 3-18:1, 4-16:1), mitochondrial membrane (r_2551)
   CDP-diacylglycerol (1-16:0, 2-16:1) + phosphatidylglycerol (1-18:1, 2-16:1) -> 2 H+ + CMP + cardiolipin (1-16:0, 2-16:1, 3-18:1, 4-16:1)  (cytoplasm)
   Genes: CRD1
   Note: model.S(1588,1243) curated (PR #222)

60. CL (1-16:0, 2-16:1, 3-18:1, 4-16:1) phospholipase (1-position), mitochondrial membrane (r_2587)
   H2O + cardiolipin (1-16:0, 2-16:1, 3-18:1, 4-16:1) -> H+ + palmitate + monolysocardiolipin (2-16:1, 3-18:1, 4-16:1)  (cytoplasm)
   Genes: CLD1

61. CL synthase (1-16:0, 2-16:1, 3-16:0, 4-18:1), mitochondrial membrane (r_2552)
   CDP-diacylglycerol (1-16:0, 2-16:1) + phosphatidylglycerol (1-16:0, 2-18:1) -> 2 H+ + CMP + cardiolipin (1-16:0, 2-16:1, 3-16:0, 4-18:1)  (cytoplasm)
   Genes: CRD1
   Note: model.S(1588,1244) curated (PR #222)

62. CL (1-16:0, 2-16:1, 3-16:0, 4-18:1) phospholipase (1-position), mitochondrial membrane (r_2588)
   H2O + cardiolipin (1-16:0, 2-16:1, 3-16:0, 4-18:1) -> H+ + palmitate + monolysocardiolipin (2-16:1, 3-16:0, 4-18:1)  (cytoplasm)
   Genes: CLD1

63. CL (1-16:0, 2-16:1, 3-16:0, 4-18:1) phospholipase (3-position), mitochondrial membrane (r_2604)
   H2O + cardiolipin (1-16:0, 2-16:1, 3-16:0, 4-18:1) -> H+ + palmitate + monolysocardiolipin (1-16:0, 2-16:1, 4-18:1)  (cytoplasm)
   Genes: CLD1

64. CL synthase (1-16:0, 2-16:1, 3-16:1, 4-18:1), mitochondrial membrane (r_2553)
   CDP-diacylglycerol (1-16:0, 2-16:1) + phosphatidylglycerol (1-16:1, 2-18:1) -> 2 H+ + CMP + cardiolipin (1-16:0, 2-16:1, 3-16:1, 4-18:1)  (cytoplasm)
   Genes: CRD1
   Note: model.S(1588,1245) curated (PR #222)

65. CL (1-16:0, 2-16:1, 3-16:1, 4-18:1) phospholipase (1-position), mitochondrial membrane (r_2589)
   H2O + cardiolipin (1-16:0, 2-16:1, 3-16:1, 4-18:1) -> H+ + palmitate + monolysocardiolipin (2-16:1, 3-16:1, 4-18:1)  (cytoplasm)
   Genes: CLD1

66. CDP-diacylglycerol synthase (1-16:1, 2-16:1), mitochondrial membrane (r_2441)
   CTP + H+ + phosphatidate (1-16:1, 2-16:1) <-> diphosphate + CDP-diacylglycerol (1-16:1, 2-16:1)  (cytoplasm)
   Genes: CDS1

67. phosphatidylglycerolphosphate synthase (1-16:1, 2-16:1), mitochondrial membrane (r_2537)
   CDP-diacylglycerol (1-16:1, 2-16:1) + glycerol 3-phosphate -> CMP + 3-(3-sn-phosphatidyl)-sn-glycerol 1-phosphate (1-16:1, 2-16:1)  (cytoplasm)
   Genes: PGS1
   Note: model.S(1588,1229) curated (PR #222)

68. CL synthase (1-16:1, 2-16:1, 3-16:0, 4-16:1), mitochondrial membrane (r_2554)
   CDP-diacylglycerol (1-16:1, 2-16:1) + phosphatidylglycerol (1-16:0, 2-16:1) -> 2 H+ + CMP + cardiolipin (1-16:1, 2-16:1, 3-16:0, 4-16:1)  (cytoplasm)
   Genes: CRD1
   Note: model.S(1588,1246) curated (PR #222)

69. CL synthase (1-16:1, 2-16:1, 3-16:1, 4-16:1), mitochondrial membrane (r_2555)
   CDP-diacylglycerol (1-16:1, 2-16:1) + phosphatidylglycerol (1-16:1, 2-16:1) -> 2 H+ + CMP + cardiolipin (1-16:1, 2-16:1, 3-16:1, 4-16:1)  (cytoplasm)
   Genes: CRD1
   Note: model.S(1588,1247) curated (PR #222)

70. CL synthase (1-16:1, 2-16:1, 3-18:0, 4-16:1), mitochondrial membrane (r_2556)
   CDP-diacylglycerol (1-16:1, 2-16:1) + phosphatidylglycerol (1-18:0, 2-16:1) -> 2 H+ + CMP + cardiolipin (1-16:1, 2-16:1, 3-18:0, 4-16:1)  (cytoplasm)
   Genes: CRD1
   Note: model.S(1588,1248) curated (PR #222)

71. CL (1-16:1, 2-16:1, 3-18:0, 4-16:1) phospholipase (3-position), mitochondrial membrane (r_2606)
   H2O + cardiolipin (1-16:1, 2-16:1, 3-18:0, 4-16:1) -> H+ + stearate + monolysocardiolipin (1-16:1, 2-16:1, 4-16:1)  (cytoplasm)
   Genes: CLD1

72. CL synthase (1-16:1, 2-16:1, 3-18:1, 4-16:1), mitochondrial membrane (r_2557)
   CDP-diacylglycerol (1-16:1, 2-16:1) + phosphatidylglycerol (1-18:1, 2-16:1) -> 2 H+ + CMP + cardiolipin (1-16:1, 2-16:1, 3-18:1, 4-16:1)  (cytoplasm)
   Genes: CRD1
   Note: model.S(1588,1249) curated (PR #222)

73. CL synthase (1-16:1, 2-16:1, 3-16:0, 4-18:1), mitochondrial membrane (r_2558)
   CDP-diacylglycerol (1-16:1, 2-16:1) + phosphatidylglycerol (1-16:0, 2-18:1) -> 2 H+ + CMP + cardiolipin (1-16:1, 2-16:1, 3-16:0, 4-18:1)  (cytoplasm)
   Genes: CRD1
   Note: model.S(1588,1250) curated (PR #222)

74. CL (1-16:1, 2-16:1, 3-16:0, 4-18:1) phospholipase (3-position), mitochondrial membrane (r_2607)
   H2O + cardiolipin (1-16:1, 2-16:1, 3-16:0, 4-18:1) -> H+ + palmitate + monolysocardiolipin (1-16:1, 2-16:1, 4-18:1)  (cytoplasm)
   Genes: CLD1

75. CL synthase (1-16:1, 2-16:1, 3-16:1, 4-18:1), mitochondrial membrane (r_2559)
   CDP-diacylglycerol (1-16:1, 2-16:1) + phosphatidylglycerol (1-16:1, 2-18:1) -> 2 H+ + CMP + cardiolipin (1-16:1, 2-16:1, 3-16:1, 4-18:1)  (cytoplasm)
   Genes: CRD1
   Note: model.S(1588,1251) curated (PR #222)

76. CDP-diacylglycerol synthase (1-18:0, 2-16:1), mitochondrial membrane (r_2442)
   CTP + H+ + phosphatidate (1-18:0, 2-16:1) <-> diphosphate + CDP-diacylglycerol (1-18:0, 2-16:1)  (cytoplasm)
   Genes: CDS1

77. CL synthase (1-18:0, 2-16:1, 3-16:0, 4-16:1), mitochondrial membrane (r_2560)
   CDP-diacylglycerol (1-18:0, 2-16:1) + phosphatidylglycerol (1-16:0, 2-16:1) -> 2 H+ + CMP + cardiolipin (1-18:0, 2-16:1, 3-16:0, 4-16:1)  (cytoplasm)
   Genes: CRD1
   Note: model.S(1588,1252) curated (PR #222)

78. CL (1-18:0, 2-16:1, 3-16:0, 4-16:1) phospholipase (1-position), mitochondrial membrane (r_2590)
   H2O + cardiolipin (1-18:0, 2-16:1, 3-16:0, 4-16:1) -> H+ + monolysocardiolipin (2-16:1, 3-16:0, 4-16:1) + stearate  (cytoplasm)
   Genes: CLD1

79. CL (1-18:0, 2-16:1, 3-16:0, 4-16:1) phospholipase (3-position), mitochondrial membrane (r_2608)
   H2O + cardiolipin (1-18:0, 2-16:1, 3-16:0, 4-16:1) -> H+ + palmitate + monolysocardiolipin (1-18:0, 2-16:1, 4-16:1)  (cytoplasm)
   Genes: CLD1

80. CL synthase (1-18:0, 2-16:1, 3-16:1, 4-16:1), mitochondrial membrane (r_2561)
   CDP-diacylglycerol (1-18:0, 2-16:1) + phosphatidylglycerol (1-16:1, 2-16:1) -> 2 H+ + CMP + cardiolipin (1-18:0, 2-16:1, 3-16:1, 4-16:1)  (cytoplasm)
   Genes: CRD1
   Note: model.S(1588,1253) curated (PR #222)

81. CL (1-18:0, 2-16:1, 3-16:1, 4-16:1) phospholipase (1-position), mitochondrial membrane (r_2591)
   H2O + cardiolipin (1-18:0, 2-16:1, 3-16:1, 4-16:1) -> H+ + monolysocardiolipin (2-16:1, 3-16:1, 4-16:1) + stearate  (cytoplasm)
   Genes: CLD1

82. CL synthase (1-18:0, 2-16:1, 3-18:0, 4-16:1), mitochondrial membrane (r_2562)
   CDP-diacylglycerol (1-18:0, 2-16:1) + phosphatidylglycerol (1-18:0, 2-16:1) -> 2 H+ + CMP + cardiolipin (1-18:0, 2-16:1, 3-18:0, 4-16:1)  (cytoplasm)
   Genes: CRD1
   Note: model.S(1588,1254) curated (PR #222)

83. CL (1-18:0, 2-16:1, 3-18:0, 4-16:1) phospholipase (1-position), mitochondrial membrane (r_2592)
   H2O + cardiolipin (1-18:0, 2-16:1, 3-18:0, 4-16:1) -> H+ + monolysocardiolipin (2-16:1, 3-18:0, 4-16:1) + stearate  (cytoplasm)
   Genes: CLD1

84. CL (1-18:0, 2-16:1, 3-18:0, 4-16:1) phospholipase (3-position), mitochondrial membrane (r_2609)
   H2O + cardiolipin (1-18:0, 2-16:1, 3-18:0, 4-16:1) -> H+ + stearate + monolysocardiolipin (1-18:0, 2-16:1, 4-16:1)  (cytoplasm)
   Genes: CLD1

85. CL synthase (1-18:0, 2-16:1, 3-18:1, 4-16:1), mitochondrial membrane (r_2563)
   CDP-diacylglycerol (1-18:0, 2-16:1) + phosphatidylglycerol (1-18:1, 2-16:1) -> 2 H+ + CMP + cardiolipin (1-18:0, 2-16:1, 3-18:1, 4-16:1)  (cytoplasm)
   Genes: CRD1
   Note: model.S(1588,1255) curated (PR #222)

86. CL (1-18:0, 2-16:1, 3-18:1, 4-16:1) phospholipase (1-position), mitochondrial membrane (r_2593)
   H2O + cardiolipin (1-18:0, 2-16:1, 3-18:1, 4-16:1) -> H+ + monolysocardiolipin (2-16:1, 3-18:1, 4-16:1) + stearate  (cytoplasm)
   Genes: CLD1

87. CL synthase (1-18:0, 2-16:1, 3-16:0, 4-18:1), mitochondrial membrane (r_2564)
   CDP-diacylglycerol (1-18:0, 2-16:1) + phosphatidylglycerol (1-16:0, 2-18:1) -> 2 H+ + CMP + cardiolipin (1-18:0, 2-16:1, 3-16:0, 4-18:1)  (cytoplasm)
   Genes: CRD1
   Note: model.S(1588,1256) curated (PR #222)

88. CL (1-18:0, 2-16:1, 3-16:0, 4-18:1) phospholipase (1-position), mitochondrial membrane (r_2594)
   H2O + cardiolipin (1-18:0, 2-16:1, 3-16:0, 4-18:1) -> H+ + monolysocardiolipin (2-16:1, 3-16:0, 4-18:1) + stearate  (cytoplasm)
   Genes: CLD1

89. CL (1-18:0, 2-16:1, 3-16:0, 4-18:1) phospholipase (3-position), mitochondrial membrane (r_2610)
   H2O + cardiolipin (1-18:0, 2-16:1, 3-16:0, 4-18:1) -> H+ + palmitate + monolysocardiolipin (1-18:0, 2-16:1, 4-18:1)  (cytoplasm)
   Genes: CLD1

90. CL synthase (1-18:0, 2-16:1, 3-16:1, 4-18:1), mitochondrial membrane (r_2565)
   CDP-diacylglycerol (1-18:0, 2-16:1) + phosphatidylglycerol (1-16:1, 2-18:1) -> 2 H+ + CMP + cardiolipin (1-18:0, 2-16:1, 3-16:1, 4-18:1)  (cytoplasm)
   Genes: CRD1
   Note: model.S(1588,1257) curated (PR #222)

91. CL (1-18:0, 2-16:1, 3-16:1, 4-18:1) phospholipase (1-position), mitochondrial membrane (r_2595)
   H2O + cardiolipin (1-18:0, 2-16:1, 3-16:1, 4-18:1) -> H+ + monolysocardiolipin (2-16:1, 3-16:1, 4-18:1) + stearate  (cytoplasm)
   Genes: CLD1

92. CDP-diacylglycerol synthase (1-18:1, 2-16:1), mitochondrial membrane (r_2443)
   CTP + H+ + phosphatidate (1-18:1, 2-16:1) <-> diphosphate + CDP-diacylglycerol (1-18:1, 2-16:1)  (cytoplasm)
   Genes: CDS1

93. CL synthase (1-18:1, 2-16:1, 3-16:0, 4-16:1), mitochondrial membrane (r_2566)
   CDP-diacylglycerol (1-18:1, 2-16:1) + phosphatidylglycerol (1-16:0, 2-16:1) -> 2 H+ + CMP + cardiolipin (1-18:1, 2-16:1, 3-16:0, 4-16:1)  (cytoplasm)
   Genes: CRD1
   Note: model.S(1588,1258) curated (PR #222)

94. CL synthase (1-18:1, 2-16:1, 3-16:1, 4-16:1), mitochondrial membrane (r_2567)
   CDP-diacylglycerol (1-18:1, 2-16:1) + phosphatidylglycerol (1-16:1, 2-16:1) -> 2 H+ + CMP + cardiolipin (1-18:1, 2-16:1, 3-16:1, 4-16:1)  (cytoplasm)
   Genes: CRD1
   Note: model.S(1588,1259) curated (PR #222)

95. CL synthase (1-18:1, 2-16:1, 3-18:0, 4-16:1), mitochondrial membrane (r_2568)
   CDP-diacylglycerol (1-18:1, 2-16:1) + phosphatidylglycerol (1-18:0, 2-16:1) -> 2 H+ + CMP + cardiolipin (1-18:1, 2-16:1, 3-18:0, 4-16:1)  (cytoplasm)
   Genes: CRD1
   Note: model.S(1588,1260) curated (PR #222)

96. CL (1-18:1, 2-16:1, 3-18:0, 4-16:1) phospholipase (3-position), mitochondrial membrane (r_2612)
   H2O + cardiolipin (1-18:1, 2-16:1, 3-18:0, 4-16:1) -> H+ + stearate + monolysocardiolipin (1-18:1, 2-16:1, 4-16:1)  (cytoplasm)
   Genes: CLD1

97. CL synthase (1-18:1, 2-16:1, 3-18:1, 4-16:1), mitochondrial membrane (r_2569)
   CDP-diacylglycerol (1-18:1, 2-16:1) + phosphatidylglycerol (1-18:1, 2-16:1) -> 2 H+ + CMP + cardiolipin (1-18:1, 2-16:1, 3-18:1, 4-16:1)  (cytoplasm)
   Genes: CRD1
   Note: model.S(1588,1261) curated (PR #222)

98. CL synthase (1-18:1, 2-16:1, 3-16:0, 4-18:1), mitochondrial membrane (r_2570)
   CDP-diacylglycerol (1-18:1, 2-16:1) + phosphatidylglycerol (1-16:0, 2-18:1) -> 2 H+ + CMP + cardiolipin (1-18:1, 2-16:1, 3-16:0, 4-18:1)  (cytoplasm)
   Genes: CRD1
   Note: model.S(1588,1262) curated (PR #222)

99. CL (1-18:1, 2-16:1, 3-16:0, 4-18:1) phospholipase (3-position), mitochondrial membrane (r_2613)
   H2O + cardiolipin (1-18:1, 2-16:1, 3-16:0, 4-18:1) -> H+ + palmitate + monolysocardiolipin (1-18:1, 2-16:1, 4-18:1)  (cytoplasm)
   Genes: CLD1

100. CL synthase (1-18:1, 2-16:1, 3-16:1, 4-18:1), mitochondrial membrane (r_2571)
   CDP-diacylglycerol (1-18:1, 2-16:1) + phosphatidylglycerol (1-16:1, 2-18:1) -> 2 H+ + CMP + cardiolipin (1-18:1, 2-16:1, 3-16:1, 4-18:1)  (cytoplasm)
   Genes: CRD1
   Note: model.S(1588,1263) curated (PR #222)

101. CDP-diacylglycerol synthase (1-16:0, 2-18:1), mitochondrial membrane (r_2444)
   CTP + H+ + phosphatidate (1-16:0, 2-18:1) <-> diphosphate + CDP-diacylglycerol (1-16:0, 2-18:1)  (cytoplasm)
   Genes: CDS1

102. phosphatidylglycerolphosphate synthase (1-16:0, 2-18:1), mitochondrial membrane (r_2540)
   CDP-diacylglycerol (1-16:0, 2-18:1) + glycerol 3-phosphate -> CMP + 3-(3-sn-phosphatidyl)-sn-glycerol 1-phosphate (1-16:0, 2-18:1)  (cytoplasm)
   Genes: PGS1
   Note: model.S(1588,1232) curated (PR #222)

103. PGP phosphatase (1-16:0, 2-18:1), mitochondrial membrane (r_2546)
   3-(3-sn-phosphatidyl)-sn-glycerol 1-phosphate (1-16:0, 2-18:1) + H2O -> 2 H+ + phosphate + phosphatidylglycerol (1-16:0, 2-18:1)  (cytoplasm)
   Genes: GEP4
   Note: model.S(1588,1238) curated (PR #222)

104. CL synthase (1-16:0, 2-18:1, 3-16:0, 4-18:1), mitochondrial membrane (r_2576)
   CDP-diacylglycerol (1-16:0, 2-18:1) + phosphatidylglycerol (1-16:0, 2-18:1) -> 2 H+ + CMP + cardiolipin (1-16:0, 2-18:1, 3-16:0, 4-18:1)  (cytoplasm)
   Genes: CRD1
   Note: model.S(1588,1268) curated (PR #222)

105. CL (1-16:0, 2-18:1, 3-16:0, 4-18:1) phospholipase (1-position), mitochondrial membrane (r_2600)
   H2O + cardiolipin (1-16:0, 2-18:1, 3-16:0, 4-18:1) -> H+ + palmitate + monolysocardiolipin (2-18:1, 3-16:0, 4-18:1)  (cytoplasm)
   Genes: CLD1

106. MLCL (2-18:1, 3-16:0, 4-18:1):PC (1-18:0, 2-16:1) acyltransferase, mitochondrial membrane (r_2702)
   monolysocardiolipin (2-18:1, 3-16:0, 4-18:1) + phosphatidylcholine (1-18:0, 2-16:1) <-> cardiolipin (1-16:1, 2-18:1, 3-16:0, 4-18:1) + 1-acylglycerophosphocholine (18:0)  (cytoplasm)
   Genes: TAZ1

107. CL (1-16:1, 2-18:1, 3-16:0, 4-18:1) phospholipase (3-position), mitochondrial membrane (r_2619)
   H2O + cardiolipin (1-16:1, 2-18:1, 3-16:0, 4-18:1) -> H+ + palmitate + monolysocardiolipin (1-16:1, 2-18:1, 4-18:1)  (cytoplasm)
   Genes: CLD1

108. lysoPC acyltransferase (1-18:0, 2-16:1), mitochondrial membrane (r_2816)
   1-acylglycerophosphocholine (18:0) + palmitoleoyl-CoA(4-) -> phosphatidylcholine (1-18:0, 2-16:1) + CoA  (cytoplasm)

109. lysoPC acyltransferase (1-18:0, 2-18:1), mitochondrial membrane (r_2817)
   1-acylglycerophosphocholine (18:0) + oleoyl-CoA -> phosphatidylcholine (1-18:0, 2-18:1) + CoA  (cytoplasm)

110. CL (1-16:0, 2-18:1, 3-16:0, 4-18:1) phospholipase (3-position), mitochondrial membrane (r_2616)
   H2O + cardiolipin (1-16:0, 2-18:1, 3-16:0, 4-18:1) -> H+ + palmitate + monolysocardiolipin (1-16:0, 2-18:1, 4-18:1)  (cytoplasm)
   Genes: CLD1

111. CL synthase (1-16:1, 2-18:1, 3-16:0, 4-18:1), mitochondrial membrane (r_2582)
   CDP-diacylglycerol (1-16:1, 2-18:1) + phosphatidylglycerol (1-16:0, 2-18:1) -> 2 H+ + CMP + cardiolipin (1-16:1, 2-18:1, 3-16:0, 4-18:1)  (cytoplasm)
   Genes: CRD1
   Note: model.S(1588,1274) curated (PR #222)

112. PG phospholipase C (1-16:0, 2-18:1), mitochondrial membrane (r_3102)
   H2O + phosphatidylglycerol (1-16:0, 2-18:1) -> 2 H+ + glycerol 3-phosphate + diglyceride (1-16:0, 2-18:1)  (cytoplasm)
   Genes: PGC1
   Note: model.S(1588,1776) curated (PR #222)

113. CL synthase (1-16:0, 2-18:1, 3-16:0, 4-16:1), mitochondrial membrane (r_2572)
   CDP-diacylglycerol (1-16:0, 2-18:1) + phosphatidylglycerol (1-16:0, 2-16:1) -> 2 H+ + CMP + cardiolipin (1-16:0, 2-18:1, 3-16:0, 4-16:1)  (cytoplasm)
   Genes: CRD1
   Note: model.S(1588,1264) curated (PR #222)

114. CL (1-16:0, 2-18:1, 3-16:0, 4-16:1) phospholipase (1-position), mitochondrial membrane (r_2596)
   H2O + cardiolipin (1-16:0, 2-18:1, 3-16:0, 4-16:1) -> H+ + palmitate + monolysocardiolipin (2-18:1, 3-16:0, 4-16:1)  (cytoplasm)
   Genes: CLD1

115. CL (1-16:0, 2-18:1, 3-16:0, 4-16:1) phospholipase (3-position), mitochondrial membrane (r_2614)
   H2O + cardiolipin (1-16:0, 2-18:1, 3-16:0, 4-16:1) -> H+ + palmitate + monolysocardiolipin (1-16:0, 2-18:1, 4-16:1)  (cytoplasm)
   Genes: CLD1

116. CL synthase (1-16:0, 2-18:1, 3-16:1, 4-16:1), mitochondrial membrane (r_2573)
   CDP-diacylglycerol (1-16:0, 2-18:1) + phosphatidylglycerol (1-16:1, 2-16:1) -> 2 H+ + CMP + cardiolipin (1-16:0, 2-18:1, 3-16:1, 4-16:1)  (cytoplasm)
   Genes: CRD1
   Note: model.S(1588,1265) curated (PR #222)